A KEGG organism pathway
Organism: Chlamydia muridarum Nigg3 CMUT3-5 (Prokaryotes > Bacteria > Chlamydiota > Chlamydia)
Genes are placed on KEGG's reference pathway by orthology. The organism may not use every step.

Interactions and regulation (reference wiring, genes placed by orthology):
* Key: -> activation, -| inhibition, => induced expression, =| repressed expression, --- binding, -+- dissociation, ..> indirect effect, -/- lost interaction, ... state change.
* D-Glucose 6-phosphate is linked to TAC_04405 [uhpC] (relation type not given)

Genes:
* TAC_01475: cytochrome bd ubiquinol oxidase subunit I [K00425; EC 7.1.1.7]
* TAC_01480: cytochrome bd ubiquinol oxidase subunit II [K00426; EC 7.1.1.7]
* TAC_01740: RNA polymerase sigma factor FliA [K02405]
* TAC_04765: RNA polymerase sigma-54 factor [K03092]
* TAC_01105: serine protease Do [K04771; EC 3.4.21.107]
* TAC_03970: two-component system, NtrC family, response regulator AtoC [K07714]
* TAC_04405: MFS transporter, OPA family, sugar phosphate sensor protein UhpC [K07783]

This pathway is Two-component system - Chlamydia muridarum Nigg3 CMUT3-5.
KEGG pathway cmz02020
Class: Environmental Information Processing > Signal transduction
